Heme Biosynthesis in Saccharomyces cerevisiae S288C
Subsystem of AL3-h (cdanielmachado/yeast_36_strains), a genome-scale metabolic model of Saccharomyces cerevisiae S288C. It holds 4 reactions and 2 genes.
The model file names no subsystems; reactions are grouped by the subsystem or pathway that their identifiers have in BiGG, VMH, KEGG or MetaCyc, so a group may be only a fragment of its pathway.

1. 5 Aminolevulinate mitochondrial transport
   5-Amino-4-oxopentanoate [cytosol] <-> 5-Amino-4-oxopentanoate [mitochondria]

2. Protoporphyrinogen IX mitochondrial transport
   Protoporphyrinogen IX [cytosol] <-> Protoporphyrinogen IX [mitochondria]

3. Protoporphyrinogen oxidase  mitochondrial, EC 1.3.3.4
   3 O2 + 2 Protoporphyrinogen IX -> 6 H2O + 2 Protoporphyrin  (mitochondria)
   Genes: HEM14

4. Ferrochelatase  mitochondrial, EC 4.99.1.1
   Fe2+ + Protoporphyrin -> 2 H+ + Protoheme C34H30FeN4O4  (mitochondria)
   Genes: HEM15

Genes: HEM15, HEM14